Transport, Inner Membrane in Escherichia coli (genome 562.13958) (part 1 of 2)
Subsystem of BiGGr 562_13958, a genome-scale metabolic model of Escherichia coli (genome 562.13958). It holds 301 reactions and 280 genes.
The model file names no subsystems; reactions are grouped by the subsystem or pathway that their identifiers have in BiGG, VMH, KEGG or MetaCyc, so a group may be only a fragment of its pathway.

1. sucrose transport via PEP:Pyr  (periplasm) (SUCptspp)
   phosphonatoenolpyruvate [cytosol] + sucrose [periplasm] -> pyruvate [cytosol] + sucrose 6(F)-phosphate(2-) [cytosol]
   Genes: ADJIJLNK_02419 and ADJIJLNK_02417 and ADJIJLNK_02418 and ADJIJLNK_02431

2. pyruvate reversible transport via proton symport (periplasm) (PYRt2rpp)
   hydron [periplasm] + pyruvate [periplasm] <-> hydron [cytosol] + pyruvate [cytosol]

3. 2-oxoglutarate reversible transport via symport (periplasm) (AKGt2rpp)
   2-oxoglutarate(2-) [periplasm] + hydron [periplasm] <-> 2-oxoglutarate(2-) [cytosol] + hydron [cytosol]
   Genes: ADJIJLNK_02583

4. L-tryptophan reversible transport via proton symport (periplasm) (TRPt2rpp)
   hydron [periplasm] + L-tryptophan zwitterion [periplasm] <-> hydron [cytosol] + L-tryptophan zwitterion [cytosol]
   Genes: ADJIJLNK_03141 or ADJIJLNK_03699 or ADJIJLNK_00107

5. L-tyrosine reversible transport via proton symport (periplasm) (TYRt2rpp)
   hydron [periplasm] + L-tyrosine [periplasm] <-> hydron [cytosol] + L-tyrosine [cytosol]
   Genes: ADJIJLNK_01907 or ADJIJLNK_00107

6. Xanthosine transport via proton symport (periplasm) (XTSNt2rpp)
   hydron [periplasm] + xanthosine [periplasm] <-> hydron [cytosol] + xanthosine [cytosol]
   Genes: ADJIJLNK_02407

7. acetoacetate transport via proton symport  (periplasm) (ACACt2pp)
   acetoacetate [periplasm] + hydron [periplasm] <-> acetoacetate [cytosol] + hydron [cytosol]
   Genes: ADJIJLNK_02221

8. L-arabinose transport via proton symport (periplasm) (ARBt2rpp)
   aldehydo-L-arabinose [periplasm] + hydron [periplasm] <-> aldehydo-L-arabinose [cytosol] + hydron [cytosol]
   Genes: ADJIJLNK_02832

9. L-arabinose transport via proton antiport (periplasm) (ARBt3ipp)
   aldehydo-L-arabinose [cytosol] + hydron [periplasm] -> aldehydo-L-arabinose [periplasm] + hydron [cytosol]
   Genes: ADJIJLNK_01527

10. L-arabinose transport via ABC system (periplasm) (ARBabcpp), EC 3.6.3.17
   aldehydo-L-arabinose [periplasm] + ATP(4-) [cytosol] + H2O [cytosol] -> ADP(3-) [cytosol] + aldehydo-L-arabinose [cytosol] + hydron [cytosol] + phosphate [cytosol]
   Genes: ADJIJLNK_01899 and ADJIJLNK_01901 and ADJIJLNK_01900

11. adenine transport via proton symport (reversible) (periplasm) (ADEt2rpp)
   adenine [periplasm] + hydron [periplasm] <-> adenine [cytosol] + hydron [cytosol]
   Genes: ADJIJLNK_03643 or ADJIJLNK_03704 or ADJIJLNK_03654

12. allantoin transport in via proton symport (periplasm) (ALLTNt2rpp)
   1-(5-hydroxy-2-oxo-2,3-dihydroimidazol-4-yl)urea [periplasm] + hydron [periplasm] <-> 1-(5-hydroxy-2-oxo-2,3-dihydroimidazol-4-yl)urea [cytosol] + hydron [cytosol]
   Genes: ADJIJLNK_00504

13. L-asparagine reversible transport via proton symport (periplasm) (ASNt2rpp)
   L-asparagine [periplasm] + hydron [periplasm] <-> L-asparagine [cytosol] + hydron [cytosol]
   Genes: ADJIJLNK_01453

14. L-fucose transport via proton symport (periplasm) (FUCtpp)
   alpha-L-fucose [periplasm] + hydron [periplasm] <-> alpha-L-fucose [cytosol] + hydron [cytosol]
   Genes: ADJIJLNK_02791

15. D-galactarte transport via proton symport, reversible (periplasm) (GALCTt2rpp)
   galactarate(2-) [periplasm] + hydron [periplasm] <-> galactarate(2-) [cytosol] + hydron [cytosol]
   Genes: ADJIJLNK_02779 or ADJIJLNK_03107

16. acetate reversible transport via proton symport (periplasm) (ACt2rpp)
   acetate [periplasm] + hydron [periplasm] <-> acetate [cytosol] + hydron [cytosol]
   Genes: ADJIJLNK_00009

17. 2-dehydro-3-deoxy-D-gluconate transport via proton symport, reversible (periplasm) (DDGLCNt2rpp)
   2-dehydro-3-deoxy-D-gluconate [periplasm] + hydron [periplasm] <-> 2-dehydro-3-deoxy-D-gluconate [cytosol] + hydron [cytosol]
   Genes: ADJIJLNK_03898

18. Butyrate transport via proton symport, reversible (periplasm) (BUTt2rpp)
   butyrate [periplasm] + hydron [periplasm] <-> butyrate [cytosol] + hydron [cytosol]
   Genes: ADJIJLNK_02221

19. L-carnitine outward transport (H+ antiport) (CRNt2rpp)
   (R)-carnitine [periplasm] + hydron [periplasm] <-> (R)-carnitine [cytosol] + hydron [cytosol]
   Genes: ADJIJLNK_04105

20. D-carnitine outward transport (H+ antiport) (CRNDt2rpp)
   (S)-carnitine [periplasm] + hydron [periplasm] <-> (S)-carnitine [cytosol] + hydron [cytosol]
   Genes: ADJIJLNK_04105

21. L-carnitine/D-carnitine antiporter (periplasm) (CRNt8pp)
   (S)-carnitine [cytosol] + (R)-carnitine [periplasm] -> (S)-carnitine [periplasm] + (R)-carnitine [cytosol]
   Genes: ADJIJLNK_00037

22. D-carnitine transport via ABC system (periplasm) (CRNDabcpp)
   ATP(4-) [cytosol] + (S)-carnitine [periplasm] + H2O [cytosol] -> ADP(3-) [cytosol] + (S)-carnitine [cytosol] + hydron [cytosol] + phosphate [cytosol]
   Genes: ADJIJLNK_02667 and ADJIJLNK_02665 and ADJIJLNK_02666

23. cronobetaine outward transport (H+ antiport) (CTBTt2rpp)
   (E)-4-(trimethylammonio)but-2-enoate [periplasm] + hydron [periplasm] <-> (E)-4-(trimethylammonio)but-2-enoate [cytosol] + hydron [cytosol]
   Genes: ADJIJLNK_04105

24. phenylacetaldehyde reversible transport via proton symport (periplasm) (PACALDt2rpp)
   hydron [periplasm] + phenylacetaldehyde [periplasm] <-> hydron [cytosol] + phenylacetaldehyde [cytosol]

25. L-lactate reversible transport via proton symport (periplasm) (L_LACt2rpp)
   hydron [periplasm] + (S)-lactate [periplasm] <-> hydron [cytosol] + (S)-lactate [cytosol]
   Genes: ADJIJLNK_03592 or ADJIJLNK_02961

26. L-idonate transport via proton symport, reversible (periplasm) (IDONt2rpp), EC 3.6.3
   hydron [periplasm] + L-idonate [periplasm] <-> hydron [cytosol] + L-idonate [cytosol]
   Genes: ADJIJLNK_04258

27. Indole transport via proton symport, irreversible (periplasm) (INDOLEt2pp)
   hydron [cytosol] + 3H-indole [cytosol] -> hydron [periplasm] + 3H-indole [periplasm]
   Genes: ADJIJLNK_03245 and ADJIJLNK_03244 and ADJIJLNK_03019

28. succinate transport via proton symport (2 H) (periplasm) (SUCCt2_2pp)
   2 hydron [periplasm] + succinate(2-) [periplasm] -> 2 hydron [cytosol] + succinate(2-) [cytosol]
   Genes: ADJIJLNK_03511 or ADJIJLNK_00009

29. L-proline reversible transport via proton symport (periplasm) (PROt2rpp)
   hydron [periplasm] + L-proline [periplasm] <-> hydron [cytosol] + L-proline [cytosol]
   Genes: ADJIJLNK_04105 or ADJIJLNK_00398

30. D-fructuronate transport via proton symport, reversible (periplasm) (FRUURt2rpp)
   D-fructofuranuronate [periplasm] + hydron [periplasm] <-> D-fructofuranuronate [cytosol] + hydron [cytosol]
   Genes: ADJIJLNK_04317

31. D-glycerate transport via proton symport, reversible (periplasm) (GLYCAt2rpp)
   D-glycerate [periplasm] + hydron [periplasm] <-> D-glycerate [cytosol] + hydron [cytosol]
   Genes: ADJIJLNK_03107 or ADJIJLNK_02779

32. L-glutamate transport via proton symport, reversible (periplasm) (GLUt2rpp)
   L-glutamate(1-) [periplasm] + hydron [periplasm] <-> L-glutamate(1-) [cytosol] + hydron [cytosol]
   Genes: ADJIJLNK_04070

33. 4-aminobutyrate/glutamate antiport (periplasm) (GLUABUTt7pp)
   gamma-aminobutyric acid [cytosol] + L-glutamate(1-) [periplasm] <-> gamma-aminobutyric acid [periplasm] + L-glutamate(1-) [cytosol]
   Genes: ADJIJLNK_01492

34. 4-aminobutyrate transport in via proton symport (periplasm) (ABUTt2pp)
   gamma-aminobutyric acid [periplasm] + hydron [periplasm] -> gamma-aminobutyric acid [cytosol] + hydron [cytosol]
   Genes: ADJIJLNK_02651

35. 3-hydroxycinnamic acid transport via proton symport, reversible (periplasm) (HCINNMt2rpp)
   trans-3-coumarate [periplasm] + hydron [periplasm] <-> trans-3-coumarate [cytosol] + hydron [cytosol]
   Genes: ADJIJLNK_00351

36. L-histidine reversible transport via proton symport (periplasm) (HISt2rpp)
   hydron [periplasm] + L-histidine zwitterion [periplasm] <-> hydron [cytosol] + L-histidine zwitterion [cytosol]
   Genes: ADJIJLNK_00107

37. D-galacturonate transport via proton symport, reversible (periplasm) (GALURt2rpp)
   aldehydo-D-galacturonate [periplasm] + hydron [periplasm] <-> aldehydo-D-galacturonate [cytosol] + hydron [cytosol]
   Genes: ADJIJLNK_03078

38. D-gluconate transport via proton symport, reversible (periplasm) (GLCNt2rpp)
   D-gluconate [periplasm] + hydron [periplasm] <-> D-gluconate [cytosol] + hydron [cytosol]
   Genes: ADJIJLNK_04317 or ADJIJLNK_03415 or ADJIJLNK_03396 or ADJIJLNK_04258

39. D-glucarate transport via proton symport, reversible (periplasm) (GLCRt2rpp)
   D-glucarate(2-) [periplasm] + hydron [periplasm] <-> D-glucarate(2-) [cytosol] + hydron [cytosol]
   Genes: ADJIJLNK_03107 or ADJIJLNK_02779

40. 3-phenylpropionate transport via proton symport, reversible (periplasm) (PPPNt2rpp)
   hydron [periplasm] + 3-phenylpropionate [periplasm] <-> hydron [cytosol] + 3-phenylpropionate [cytosol]
   Genes: ADJIJLNK_02532

41. D-glucuronate transport via proton symport, reversible (periplasm) (GLCURt2rpp)
   D-glucopyranuronate [periplasm] + hydron [periplasm] <-> D-glucopyranuronate [cytosol] + hydron [cytosol]
   Genes: ADJIJLNK_03898 or ADJIJLNK_03078

42. glycolate transport via proton symport, reversible (periplasm) (GLYCLTt2rpp)
   glycolate [periplasm] + hydron [periplasm] <-> glycolate [cytosol] + hydron [cytosol]
   Genes: ADJIJLNK_03592 or ADJIJLNK_02961

43. 3-(3-hydroxyphenyl)propionate transport via proton symport, reversible (periplasm) (HPPPNt2rpp)
   3-(3-hydroxyphenyl)propanoate [periplasm] + hydron [periplasm] <-> 3-(3-hydroxyphenyl)propanoate [cytosol] + hydron [cytosol]
   Genes: ADJIJLNK_00351

44. hexanoate transport via proton symport, reversible (periplasm) (HEXt2rpp)
   hydron [periplasm] + hexanoate [periplasm] <-> hydron [cytosol] + hexanoate [cytosol]
   Genes: ADJIJLNK_02221

45. D-lactate transport via proton symport (periplasm) (D_LACt2pp)
   hydron [periplasm] + (R)-lactate [periplasm] <-> hydron [cytosol] + (R)-lactate [cytosol]
   Genes: ADJIJLNK_03592 or ADJIJLNK_02961

46. L-phenylalanine reversible transport via proton symport (periplasm) (PHEt2rpp)
   hydron [periplasm] + L-phenylalanine zwitterion [periplasm] <-> hydron [cytosol] + L-phenylalanine zwitterion [cytosol]
   Genes: ADJIJLNK_00566 or ADJIJLNK_00107

47. 5-Dehydro-D-gluconate transport via proton symport, reversible (periplasm) (5DGLCNt2rpp)
   5-dehydro-D-gluconate [periplasm] + hydron [periplasm] <-> 5-dehydro-D-gluconate [cytosol] + hydron [cytosol]
   Genes: ADJIJLNK_04258

48. 5-Methylthio-D-ribose transport via proton symport (periplasm) (5MTRtpp)
   S-methyl-5-thio-D-ribofuranose [cytosol] + hydron [cytosol] -> S-methyl-5-thio-D-ribofuranose [periplasm] + hydron [periplasm]

49. thymidine transport in via proton symport (periplasm) (THMDt2pp)
   hydron [periplasm] + thymidine [periplasm] -> hydron [cytosol] + thymidine [cytosol]
   Genes: ADJIJLNK_02951 or ADJIJLNK_02393

50. 3-hydroxypropionate transport via proton symport (periplasm) (3HPPtpp)
   3-hydroxypropionate [cytosol] + hydron [cytosol] -> 3-hydroxypropionate [periplasm] + hydron [periplasm]

51. D-xylose transport in via proton symport (periplasm) (XYLt2pp)
   hydron [periplasm] + D-xylopyranose [periplasm] -> hydron [cytosol] + D-xylopyranose [cytosol]
   Genes: ADJIJLNK_04020

52. p-aminobenzoyl glutamate:H+ symporter (4ABZGLUtr)
   N-(4-aminobenzoyl)-L-glutamate [periplasm] + hydron [periplasm] <-> N-(4-aminobenzoyl)-L-glutamate [cytosol] + hydron [cytosol]
   Genes: ADJIJLNK_01364

53. uridine transport in via proton symport (periplasm) (URIt2pp)
   hydron [periplasm] + uridine [periplasm] -> hydron [cytosol] + uridine [cytosol]
   Genes: ADJIJLNK_02407

54. L-xylulose transport in via proton symport (periplasm) (XYLUt2pp)
   hydron [periplasm] + L-xylulose [periplasm] -> hydron [cytosol] + L-xylulose [cytosol]
   Genes: ADJIJLNK_03563 and ADJIJLNK_03564 and ADJIJLNK_03565

55. N-acetylneuraminate proton symport (periplasm) (ACNAMt2pp)
   N-acetyl-beta-neuraminate [periplasm] + hydron [periplasm] -> N-acetyl-beta-neuraminate [cytosol] + hydron [cytosol]
   Genes: ADJIJLNK_03205

56. adenosine transport in via proton symport (periplasm) (ADNt2pp)
   adenosine [periplasm] + hydron [periplasm] -> adenosine [cytosol] + hydron [cytosol]
   Genes: ADJIJLNK_02951 or ADJIJLNK_02393

57. L-aspartate transport in via proton symport (periplasm) (ASPt2pp)
   L-aspartate(1-) [periplasm] + hydron [periplasm] -> L-aspartate(1-) [cytosol] + hydron [cytosol]
   Genes: ADJIJLNK_04070

58. succinate:aspartate antiporter (periplasm) (SUCASPtpp)
   L-aspartate(1-) [periplasm] + succinate(2-) [cytosol] <-> L-aspartate(1-) [cytosol] + succinate(2-) [periplasm]
   Genes: ADJIJLNK_04134 or ADJIJLNK_04118 or ADJIJLNK_00615

59. L-aspartate uptake via facillitated diffusion (ASPtpp)
   L-aspartate(1-) [periplasm] <-> L-aspartate(1-) [cytosol]
   Genes: ADJIJLNK_01227

60. succinate:fumarate antiporter (periplasm) (SUCFUMtpp)
   fumarate(2-) [periplasm] + succinate(2-) [cytosol] <-> fumarate(2-) [cytosol] + succinate(2-) [periplasm]
   Genes: ADJIJLNK_04118 or ADJIJLNK_00615 or ADJIJLNK_04134

61. fumarate transport via diffusion in (periplasm) (FUMt1pp)
   fumarate(2-) [periplasm] <-> fumarate(2-) [cytosol]
   Genes: ADJIJLNK_01227

62. Tartrate/succinate antiporter (periplasm) (TARTRt7pp)
   succinate(2-) [cytosol] + L-tartrate(2-) [periplasm] <-> succinate(2-) [periplasm] + L-tartrate(2-) [cytosol]
   Genes: ADJIJLNK_03048

63. Succintate transport via proton symport (3 H) (periplasm) (SUCCt2_3pp)
   3 hydron [periplasm] + succinate(2-) [periplasm] -> 3 hydron [cytosol] + succinate(2-) [cytosol]
   Genes: ADJIJLNK_04118 or ADJIJLNK_04134

64. Citrate transport via succinate antiport (periplasm) (CITt7pp)
   citrate(3-) [periplasm] + succinate(2-) [cytosol] -> citrate(3-) [cytosol] + succinate(2-) [periplasm]
   Genes: ADJIJLNK_00606

65. citrate transport out via proton antiport (periplasm) (CITt3pp)
   citrate(3-) [cytosol] + hydron [periplasm] -> citrate(3-) [periplasm] + hydron [cytosol]

66. succinate:malate antiporter (periplasm) (SUCMALtpp)
   (S)-malate(2-) [periplasm] + succinate(2-) [cytosol] <-> (S)-malate(2-) [cytosol] + succinate(2-) [periplasm]
   Genes: ADJIJLNK_04134 or ADJIJLNK_04118 or ADJIJLNK_00615

67. L-malate transport out via proton antiport (periplasm) (MALt3pp)
   hydron [periplasm] + (S)-malate(2-) [cytosol] -> hydron [cytosol] + (S)-malate(2-) [periplasm]

68. Malate transport via proton symport (2 H) (periplasm) (MALt2_2pp)
   2 hydron [periplasm] + (S)-malate(2-) [periplasm] -> 2 hydron [cytosol] + (S)-malate(2-) [cytosol]
   Genes: ADJIJLNK_03511

69. Malate transport via proton symport (3 H) (periplasm) (MALt2_3pp)
   3 hydron [periplasm] + (S)-malate(2-) [periplasm] -> 3 hydron [cytosol] + (S)-malate(2-) [cytosol]
   Genes: ADJIJLNK_04118 or ADJIJLNK_04134

70. succinate:D-tartrate antiporter (periplasm) (SUCTARTtpp)
   succinate(2-) [cytosol] + D-tartrate(2-) [periplasm] <-> succinate(2-) [periplasm] + D-tartrate(2-) [cytosol]
   Genes: ADJIJLNK_04118

71. succinate transport via diffusion in (periplasm) (SUCCt1pp)
   succinate(2-) [periplasm] <-> succinate(2-) [cytosol]
   Genes: ADJIJLNK_01227

72. Aspartate transport via proton symport (2 H) (periplasm) (ASPt2_2pp)
   L-aspartate(1-) [periplasm] + 2 hydron [periplasm] -> L-aspartate(1-) [cytosol] + 2 hydron [cytosol]
   Genes: ADJIJLNK_03511

73. L-asparate transport via proton symport (3 H) (periplasm) (ASPt2_3pp)
   L-aspartate(1-) [periplasm] + 3 hydron [periplasm] -> L-aspartate(1-) [cytosol] + 3 hydron [cytosol]
   Genes: ADJIJLNK_04134 or ADJIJLNK_04118

74. deoxyguanosine transport in via proton symport (periplasm) (DGSNt2pp)
   2'-deoxyguanosine [periplasm] + hydron [periplasm] -> 2'-deoxyguanosine [cytosol] + hydron [cytosol]
   Genes: ADJIJLNK_02951

75. deoxyinosine transport in via proton symport (periplasm) (DINSt2pp)
   2'-deoxyinosine [periplasm] + hydron [periplasm] -> 2'-deoxyinosine [cytosol] + hydron [cytosol]
   Genes: ADJIJLNK_02951

76. deoxyuridine transport in via proton symport (periplasm) (DURIt2pp)
   2'-deoxyuridine [periplasm] + hydron [periplasm] -> 2'-deoxyuridine [cytosol] + hydron [cytosol]
   Genes: ADJIJLNK_02393 or ADJIJLNK_02951

77. D-galactose transport in via proton symport (periplasm) (GALt2pp)
   alpha-D-galactose [periplasm] + hydron [periplasm] -> alpha-D-galactose [cytosol] + hydron [cytosol]
   Genes: ADJIJLNK_02930

78. Fumarate transport via proton symport (2 H) (periplasm) (FUMt2_2pp)
   fumarate(2-) [periplasm] + 2 hydron [periplasm] -> fumarate(2-) [cytosol] + 2 hydron [cytosol]
   Genes: ADJIJLNK_03511

79. Fumarate transport via proton symport (3 H) (periplasm) (FUMt2_3pp)
   fumarate(2-) [periplasm] + 3 hydron [periplasm] -> fumarate(2-) [cytosol] + 3 hydron [cytosol]
   Genes: ADJIJLNK_04134 or ADJIJLNK_04118 or ADJIJLNK_00615

80. cytosine transport in via proton symport (periplasm) (CSNt2pp)
   cytosine [periplasm] + hydron [periplasm] -> cytosine [cytosol] + hydron [cytosol]
   Genes: ADJIJLNK_00334

81. Cyanate transport via proton symport (periplasm) (CYNTt2pp)
   cyanate [periplasm] + hydron [periplasm] -> cyanate [cytosol] + hydron [cytosol]
   Genes: ADJIJLNK_00339

82. cytidine transport in via proton symport (periplasm) (CYTDt2pp)
   cytidine [periplasm] + hydron [periplasm] -> cytidine [cytosol] + hydron [cytosol]
   Genes: ADJIJLNK_02393 or ADJIJLNK_02951

83. deoxyadenosine transport in via proton symport (periplasm) (DADNt2pp)
   2'-deoxyadenosine [periplasm] + hydron [periplasm] -> 2'-deoxyadenosine [cytosol] + hydron [cytosol]
   Genes: ADJIJLNK_02393 or ADJIJLNK_02951

84. deoxycytidine transport in via proton symport (periplasm) (DCYTt2pp)
   2'-deoxycytidine [periplasm] + hydron [periplasm] -> 2'-deoxycytidine [cytosol] + hydron [cytosol]
   Genes: ADJIJLNK_02393 or ADJIJLNK_02951

85. Lysine/Cadaverine antiporter (periplasm) (CADVtpp)
   cadaverine(2+) [cytosol] + hydron [periplasm] + L-lysinium(1+) [periplasm] -> cadaverine(2+) [periplasm] + hydron [cytosol] + L-lysinium(1+) [cytosol]
   Genes: ADJIJLNK_04128

86. L-lysine transport out via proton antiport (cytoplasm to periplasm) (LYSt3pp)
   hydron [periplasm] + L-lysinium(1+) [cytosol] -> hydron [cytosol] + L-lysinium(1+) [periplasm]
   Genes: ADJIJLNK_02913 or ADJIJLNK_00922

87. L-lysine transport via ABC system (periplasm) (LYSabcpp), EC 3.6.3.21
   ATP(4-) [cytosol] + H2O [cytosol] + L-lysinium(1+) [periplasm] -> ADP(3-) [cytosol] + hydron [cytosol] + L-lysinium(1+) [cytosol] + phosphate [cytosol]
   Genes: ADJIJLNK_02309 and ADJIJLNK_02307 and ADJIJLNK_02311 and ADJIJLNK_02308

88. L-lysine transport in via proton symport (periplasm) (LYSt2pp)
   hydron [periplasm] + L-lysinium(1+) [periplasm] -> hydron [cytosol] + L-lysinium(1+) [cytosol]
   Genes: ADJIJLNK_02153

89. enterochelin transport (secretion) (FEENTERtpp)
   enterobactin [cytosol] + hydron [periplasm] -> enterobactin [periplasm] + hydron [cytosol]
   Genes: ADJIJLNK_00584

90. putrescine transport in via proton symport (PTRCt2pp)
   hydron [periplasm] + 1,4-butanediammonium [periplasm] -> hydron [cytosol] + 1,4-butanediammonium [cytosol]
   Genes: ADJIJLNK_00681 or ADJIJLNK_01323 or ADJIJLNK_02010

91. putrescine/ornithine antiporter (periplasm) (PTRCORNt7pp)
   L-ornithinium(1+) [cytosol] + 1,4-butanediammonium [periplasm] <-> L-ornithinium(1+) [periplasm] + 1,4-butanediammonium [cytosol]
   Genes: ADJIJLNK_00681

92. ornithine transport via ABC system (periplasm) (ORNabcpp), EC 3.6.3.21
   ATP(4-) [cytosol] + H2O [cytosol] + L-ornithinium(1+) [periplasm] -> ADP(3-) [cytosol] + hydron [cytosol] + L-ornithinium(1+) [cytosol] + phosphate [cytosol]
   Genes: ADJIJLNK_02308 and ADJIJLNK_02309 and ADJIJLNK_02307 and ADJIJLNK_02311

93. arginine/ornithine antiporter (periplasm) (ARGORNt7pp)
   L-argininium(1+) [periplasm] + L-ornithinium(1+) [cytosol] <-> L-argininium(1+) [cytosol] + L-ornithinium(1+) [periplasm]
   Genes: ADJIJLNK_01604

94. Arginine/agmatine antiport (periplasm) (ARGAGMt7pp)
   agmatinium(2+) [cytosol] + L-argininium(1+) [periplasm] <-> agmatinium(2+) [periplasm] + L-argininium(1+) [cytosol]
   Genes: ADJIJLNK_04110

95. L-arginine transport out via proton antiport (cytoplasm to periplasm) (ARGt3pp)
   L-argininium(1+) [cytosol] + hydron [periplasm] -> L-argininium(1+) [periplasm] + hydron [cytosol]
   Genes: ADJIJLNK_02913

96. L-arginine transport via ABC system (periplasm) (ARGabcpp), EC 3.6.3.21
   L-argininium(1+) [periplasm] + ATP(4-) [cytosol] + H2O [cytosol] -> ADP(3-) [cytosol] + L-argininium(1+) [cytosol] + hydron [cytosol] + phosphate [cytosol]
   Genes: (ADJIJLNK_02309 and ADJIJLNK_02307 and ADJIJLNK_02311 and ADJIJLNK_02308) or (ADJIJLNK_00912 and ADJIJLNK_00908 and ADJIJLNK_00911 and ADJIJLNK_00910 and ADJIJLNK_00909)

97. Lipoate transport via proton symport (periplasm) (LIPOt2pp)
   hydron [periplasm] + (R)-lipoic acid [periplasm] -> hydron [cytosol] + (R)-lipoic acid [cytosol]

98. shikimate transport in via proton symport (periplasm) (SKMt2pp)
   hydron [periplasm] + shikimate [periplasm] -> hydron [cytosol] + shikimate [cytosol]
   Genes: ADJIJLNK_01978

99. melibiose transport in via symport (periplasm) (MELIBt2pp)
   hydron [periplasm] + melibiose [periplasm] -> hydron [cytosol] + melibiose [cytosol]
   Genes: ADJIJLNK_04115 or ADJIJLNK_00341

100. melibiose transport in via antiport (periplasm) (MELIBt3ipp)
   hydron [periplasm] + melibiose [cytosol] -> hydron [cytosol] + melibiose [periplasm]
   Genes: ADJIJLNK_01527

101. L-rhamnose transport via proton symport (periplasm) (RMNtpp)
   hydron [periplasm] + L-rhamnopyranose [periplasm] -> hydron [cytosol] + L-rhamnopyranose [cytosol]
   Genes: ADJIJLNK_03896

102. inosine transport in via proton symport (periplasm) (INSt2pp)
   hydron [periplasm] + inosine [periplasm] -> hydron [cytosol] + inosine [cytosol]
   Genes: ADJIJLNK_02951 or ADJIJLNK_02407 or ADJIJLNK_02393

103. inosine transport out via proton antiport (perisplasm) (INSt3pp)
   hydron [periplasm] + inosine [cytosol] -> hydron [cytosol] + inosine [periplasm]
   Genes: ADJIJLNK_03652

104. L-Lyxose transport via proton symport (periplasm) (LYXt2pp)
   hydron [periplasm] + L-lyxopyranose [periplasm] -> hydron [cytosol] + L-lyxopyranose [cytosol]
   Genes: ADJIJLNK_03896

105. S-methylmethionine permease (periplasm) (MMETt2pp)
   hydron [periplasm] + S-methyl-L-methionine [periplasm] -> hydron [cytosol] + S-methyl-L-methionine [cytosol]
   Genes: ADJIJLNK_00260

106. Lactose transport via proton aniport (periplasm) (LCTSt3ipp)
   hydron [periplasm] + lactose [cytosol] -> hydron [cytosol] + lactose [periplasm]
   Genes: ADJIJLNK_01527 or ADJIJLNK_02167 or ADJIJLNK_00069

107. Lactose transport via proton symport (periplasm) (LCTStpp)
   hydron [periplasm] + lactose [periplasm] -> hydron [cytosol] + lactose [cytosol]
   Genes: ADJIJLNK_00341

108. D-glucose transport in via proton symport (periplasm) (GLCt2pp)
   D-glucopyranose [periplasm] + hydron [periplasm] -> D-glucopyranose [cytosol] + hydron [cytosol]
   Genes: ADJIJLNK_02930

109. xanthine transport in via proton symport (periplasm) (XANt2pp)
   hydron [periplasm] + 7H-xanthine [periplasm] -> hydron [cytosol] + 7H-xanthine [cytosol]
   Genes: ADJIJLNK_02873 or ADJIJLNK_03643 or ADJIJLNK_02878

110. xanthine reversible transport (periplasm) (XANtpp)
   7H-xanthine [periplasm] <-> 7H-xanthine [cytosol]

111. guanine transport in via proton symport (periplasm) (GUAt2pp)
   guanine [periplasm] + hydron [periplasm] -> guanine [cytosol] + hydron [cytosol]
   Genes: ADJIJLNK_03643

112. Guanine transport via diffusion (periplasm) (GUAtpp)
   guanine [periplasm] <-> guanine [cytosol]
   Genes: ADJIJLNK_02875 or ADJIJLNK_04057

113. formate transport via proton symport (uptake only, periplasm) (FORt2pp)
   formate [periplasm] + hydron [periplasm] -> formate [cytosol] + hydron [cytosol]
   Genes: ADJIJLNK_00952 or ADJIJLNK_02487

114. formate transport via diffusion (cytoplasm to periplasm) (FORtppi)
   formate [cytosol] -> formate [periplasm]
   Genes: ADJIJLNK_00952 or ADJIJLNK_02487

115. manganese (Mn+2) transport in via proton symport (periplasm) (MNt2pp)
   hydron [periplasm] + manganese(2+) [periplasm] -> hydron [cytosol] + manganese(2+) [cytosol]
   Genes: ADJIJLNK_02392

116. L-homoserineserine efflux via proton symport (HOMt2pp)
   hydron [periplasm] + L-homoserine [cytosol] -> hydron [cytosol] + L-homoserine [periplasm]
   Genes: ADJIJLNK_00861 or ADJIJLNK_03812

117. uracil transport in via proton symport (periplasm) (URAt2pp)
   hydron [periplasm] + uracil [periplasm] -> hydron [cytosol] + uracil [cytosol]
   Genes: ADJIJLNK_02492 or ADJIJLNK_01055

118. uracil export via facillitated diffusion (periplasm) (URAtpp)
   uracil [cytosol] -> uracil [periplasm]

119. guanosine transport in via proton symport (periplasm) (GSNt2pp)
   guanosine [periplasm] + hydron [periplasm] -> guanosine [cytosol] + hydron [cytosol]
   Genes: ADJIJLNK_02951

120. guanosine transport out via proton antiport (periplasm) (GSNt3pp)
   guanosine [cytosol] + hydron [periplasm] -> guanosine [periplasm] + hydron [cytosol]
   Genes: ADJIJLNK_03652

121. Glycine betaine transport via proton symport (periplasm) (GLYBt2pp)
   glycine betaine [periplasm] + hydron [periplasm] -> glycine betaine [cytosol] + hydron [cytosol]
   Genes: ADJIJLNK_01803 or ADJIJLNK_04105

122. Glycine betaine transport via proton antiport (periplasm) (GLYBt3pp)
   glycine betaine [cytosol] + hydron [periplasm] -> glycine betaine [periplasm] + hydron [cytosol]
   Genes: ADJIJLNK_00535

123. Glycine betaine transport via ABC system (periplasm) (GLYBabcpp)
   ATP(4-) [cytosol] + glycine betaine [periplasm] + H2O [cytosol] -> ADP(3-) [cytosol] + glycine betaine [cytosol] + hydron [cytosol] + phosphate [cytosol]
   Genes: (ADJIJLNK_02129 and ADJIJLNK_02127 and ADJIJLNK_02128 and ADJIJLNK_02126) or (ADJIJLNK_02665 and ADJIJLNK_02667 and ADJIJLNK_02666)

124. D-galactonate transport via proton symport (periplasm) (GALCTNt2pp)
   D-galactonate [periplasm] + hydron [periplasm] -> D-galactonate [cytosol] + hydron [cytosol]
   Genes: ADJIJLNK_03682

125. D-serine transport in via proton symport (periplasm) (DSERt2pp)
   hydron [periplasm] + D-serine [periplasm] -> hydron [cytosol] + D-serine [cytosol]
   Genes: ADJIJLNK_04206

126. L-threonine efflux transport via proton antiport (periplasm) (THRt2pp)
   hydron [periplasm] + L-threonine zwitterion [cytosol] -> hydron [cytosol] + L-threonine zwitterion [periplasm]
   Genes: ADJIJLNK_00861 or ADJIJLNK_03811

127. L-threonine transport via ABC system (periplasm) (THRabcpp)
   ATP(4-) [cytosol] + H2O [cytosol] + L-threonine zwitterion [periplasm] -> ADP(3-) [cytosol] + hydron [cytosol] + phosphate [cytosol] + L-threonine zwitterion [cytosol]
   Genes: ADJIJLNK_03436 and ADJIJLNK_03435 and ADJIJLNK_03440 and ADJIJLNK_03437 and ADJIJLNK_03434

128. L-threonine  via sodium symport (periplasm) (THRt4pp)
   sodium(1+) [periplasm] + L-threonine zwitterion [periplasm] -> sodium(1+) [cytosol] + L-threonine zwitterion [cytosol]
   Genes: ADJIJLNK_03074

129. L-threonine reversible transport via proton symport (periplasm) (THRt2rpp)
   hydron [periplasm] + L-threonine zwitterion [periplasm] -> hydron [cytosol] + L-threonine zwitterion [cytosol]
   Genes: ADJIJLNK_03099

130. Orotate transport via proton symport (2 H) (periplasm) (OROTt2_2pp)
   2 hydron [periplasm] + orotate [periplasm] -> 2 hydron [cytosol] + orotate [cytosol]
   Genes: ADJIJLNK_03511

131. D-Malate transport via proton symport (2 H) (periplasm) (MALDt2_2pp)
   2 hydron [periplasm] + (R)-malate(2-) [periplasm] -> 2 hydron [cytosol] + (R)-malate(2-) [cytosol]
   Genes: ADJIJLNK_03511

132. L-phenylalanine transport out (periplasm) (PHEtipp)
   L-phenylalanine zwitterion [cytosol] -> L-phenylalanine zwitterion [periplasm]
   Genes: ADJIJLNK_01472

133. L-tyrosine transport out (periplasm) (TYRtipp)
   L-tyrosine [cytosol] -> L-tyrosine [periplasm]
   Genes: ADJIJLNK_01472

134. L-tryptophan transport out (periplasm) (TRPtipp)
   L-tryptophan zwitterion [cytosol] -> L-tryptophan zwitterion [periplasm]
   Genes: ADJIJLNK_01472

135. taurine transport via ABC system (periplasm) (TAURabcpp), EC 3.6.3.36
   ATP(4-) [cytosol] + H2O [cytosol] + taurine [periplasm] -> ADP(3-) [cytosol] + hydron [cytosol] + phosphate [cytosol] + taurine [cytosol]
   Genes: ADJIJLNK_00363 and ADJIJLNK_00365 and ADJIJLNK_00364

136. NMN transport via NMN glycohydrolase (periplasm) (NMNt7pp), EC 3.2.2.14
   H2O [cytosol] + NMN(-) [periplasm] -> hydron [cytosol] + nicotinamide [cytosol] + D-ribofuranose 5-phosphate(2-) [cytosol]

137. thiamine transport via ABC system (periplasm) (THMabcpp)
   ATP(4-) [cytosol] + H2O [cytosol] + thiamine(1+) [periplasm] -> ADP(3-) [cytosol] + hydron [cytosol] + phosphate [cytosol] + thiamine(1+) [cytosol]
   Genes: ADJIJLNK_00064 and ADJIJLNK_00066 and ADJIJLNK_00065

138. trehalose transport via PEP:Pyr PTS (periplasm) (TREptspp), EC 2.7.1.69
   phosphonatoenolpyruvate [cytosol] + alpha,alpha-trehalose [periplasm] -> pyruvate [cytosol] + alpha,alpha-trehalose 6-phosphate(2-) [cytosol]
   Genes: ADJIJLNK_02419 and ADJIJLNK_04236 and ADJIJLNK_02418 and ADJIJLNK_02417

139. D-xylose transport via ABC system (periplasm) (XYLabcpp)
   ATP(4-) [cytosol] + H2O [cytosol] + D-xylopyranose [periplasm] -> ADP(3-) [cytosol] + hydron [cytosol] + phosphate [cytosol] + D-xylopyranose [cytosol]
   Genes: ADJIJLNK_03554 and ADJIJLNK_03552 and ADJIJLNK_03553

140. Cob(1)alamin transport via ABC system (periplasm) (CBL1abcpp), EC 3.6.3.33
   ATP(4-) [cytosol] + cob(I)alamin(1-) [periplasm] + H2O [cytosol] -> ADP(3-) [cytosol] + cob(I)alamin(1-) [cytosol] + hydron [cytosol] + phosphate [cytosol]
   Genes: ADJIJLNK_01712 and ADJIJLNK_00153 and ADJIJLNK_01714

141. N-Acetyl-D-glucosamine transport via PEP:Pyr PTS  (periplasm) (ACGAptspp)
   N-acetyl-D-glucosamine [periplasm] + phosphonatoenolpyruvate [cytosol] -> N-acetyl-D-glucosamine 6-phosphate(2-) [cytosol] + pyruvate [cytosol]
   Genes: (ADJIJLNK_02418 and ADJIJLNK_02419 and ADJIJLNK_02417 and ADJIJLNK_01146) or (ADJIJLNK_02417 and ADJIJLNK_02418 and ADJIJLNK_00668)

142. N-acetyl-D-mannosamine transport via PTS  (periplasm) (ACMANAptspp)
   N-acetyl-D-mannosamine [periplasm] + phosphonatoenolpyruvate [cytosol] -> N-acetyl-D-mannopyranosamine 6-phosphate(2-) [cytosol] + pyruvate [cytosol]
   Genes: ADJIJLNK_02417 and ADJIJLNK_01820 and ADJIJLNK_02418 and ADJIJLNK_01819 and ADJIJLNK_01821

143. M-diaminopimelic acid ABC transport (periplasm) (DAPabcpp)
   meso-2,6-diaminopimelic acid dizwitterion [periplasm] + ATP(4-) [cytosol] + H2O [cytosol] -> meso-2,6-diaminopimelic acid dizwitterion [cytosol] + ADP(3-) [cytosol] + hydron [cytosol] + phosphate [cytosol]

144. Na+/Acetate symport (periplasm) (ACt4pp)
   acetate [periplasm] + sodium(1+) [periplasm] -> acetate [cytosol] + sodium(1+) [cytosol]
   Genes: ADJIJLNK_04060

145. Dihydroxyacetone transport via facilitated diffusion (periplasm) (DHAtpp)
   dihydroxyacetone [periplasm] <-> dihydroxyacetone [cytosol]

146. D-allose transport via ABC system (periplasm) (ALLabcpp)
   aldehydo-D-allose [periplasm] + ATP(4-) [cytosol] + H2O [cytosol] -> ADP(3-) [cytosol] + aldehydo-D-allose [cytosol] + hydron [cytosol] + phosphate [cytosol]
   Genes: ADJIJLNK_04082 and ADJIJLNK_04083 and ADJIJLNK_04081

147. L-aspartate transport via ABC system (periplasm) (ASPabcpp), EC 3.6.3.21
   L-aspartate(1-) [periplasm] + ATP(4-) [cytosol] + H2O [cytosol] -> ADP(3-) [cytosol] + L-aspartate(1-) [cytosol] + hydron [cytosol] + phosphate [cytosol]
   Genes: ADJIJLNK_00648 and ADJIJLNK_00646 and ADJIJLNK_00649 and ADJIJLNK_00647

148. Hypoxanthine transport (periplasm) (HYXNtpp)
   hypoxanthine [periplasm] <-> hypoxanthine [cytosol]
   Genes: ADJIJLNK_04057 or ADJIJLNK_02875

149. Nicotinic acid uptake (periplasm) (NACtpp)
   nicotinate [periplasm] -> nicotinate [cytosol]

150. Carnitine/butyrobetaine antiporter (periplasm) (CRNt7pp)
   (R)-carnitine [periplasm] + 4-(trimethylammonio)butanoate [cytosol] -> (R)-carnitine [cytosol] + 4-(trimethylammonio)butanoate [periplasm]
   Genes: ADJIJLNK_00037

151. D-fructose transport via PEP:Pyr PTS (periplasm) (FRUptspp)
   beta-D-fructofuranose [periplasm] + phosphonatoenolpyruvate [cytosol] -> beta-D-fructofuranose 1-phosphate(2-) [cytosol] + pyruvate [cytosol]
   Genes: ADJIJLNK_02417 and ADJIJLNK_02164 and ADJIJLNK_02166 and ADJIJLNK_02418

152. D-sorbitol transport via PEP:Pyr PTS (periplasm) (SBTptspp)
   phosphonatoenolpyruvate [cytosol] + D-glucitol [periplasm] -> pyruvate [cytosol] + D-glucitol 6-phosphate(2-) [cytosol]
   Genes: ADJIJLNK_02418 and ADJIJLNK_02693 and ADJIJLNK_02692 and ADJIJLNK_02691 and ADJIJLNK_02417

153. butanesulfonate transport via ABC system (periplasm) (BUTSO3abcpp)
   ATP(4-) [cytosol] + butane-1-sulfonate [periplasm] + H2O [cytosol] -> ADP(3-) [cytosol] + butane-1-sulfonate [cytosol] + hydron [cytosol] + phosphate [cytosol]
   Genes: (ADJIJLNK_00982 and ADJIJLNK_00981 and ADJIJLNK_00984) or (ADJIJLNK_00364 and ADJIJLNK_00363 and ADJIJLNK_00365)

154. ethanesulfonate transport via ABC system (periplasm) (ETHSO3abcpp)
   ATP(4-) [cytosol] + ethanesulfonate [periplasm] + H2O [cytosol] -> ADP(3-) [cytosol] + ethanesulfonate [cytosol] + hydron [cytosol] + phosphate [cytosol]
   Genes: ADJIJLNK_00982 and ADJIJLNK_00981 and ADJIJLNK_00984

155. sulfoacetate transport via ABC system (periplasm) (SULFACabcpp)
   ATP(4-) [cytosol] + H2O [cytosol] + sulfonatoacetate [periplasm] -> ADP(3-) [cytosol] + hydron [cytosol] + phosphate [cytosol] + sulfonatoacetate [cytosol]
   Genes: ADJIJLNK_00982 and ADJIJLNK_00981 and ADJIJLNK_00984

156. protoheme transport via ABC system (periplasm) (PHEMEabcpp), EC 3.6.3.41
   ATP(4-) [cytosol] + H2O [cytosol] + ferroheme b(2-) [cytosol] -> ADP(3-) [cytosol] + hydron [cytosol] + ferroheme b(2-) [periplasm] + phosphate [cytosol]
   Genes: ADJIJLNK_02195 and ADJIJLNK_02196 and ADJIJLNK_02194 and ADJIJLNK_02197 and ADJIJLNK_02198

157. L-methionine S-oxide transport via ABC system (periplasm) (METSOX1abcpp)
   ATP(4-) [cytosol] + H2O [cytosol] + L-methionine (S)-S-oxide [periplasm] -> ADP(3-) [cytosol] + hydron [cytosol] + L-methionine (S)-S-oxide [cytosol] + phosphate [cytosol]

158. isethionate transport via ABC system (periplasm) (ISETACabcpp)
   ATP(4-) [cytosol] + H2O [cytosol] + isethionate [periplasm] -> ADP(3-) [cytosol] + hydron [cytosol] + isethionate [cytosol] + phosphate [cytosol]
   Genes: (ADJIJLNK_00363 and ADJIJLNK_00364 and ADJIJLNK_00365) or (ADJIJLNK_00981 and ADJIJLNK_00982 and ADJIJLNK_00984)